Lactobacillus reuteri MM4-1A (opencobra/cobratoolbox): Exchange/demand reaction
Organism: Limosilactobacillus reuteri MM4-1A
136 reactions and 113 genes.

reaction | equation | compartment | EC | gene rule | PMID
Demand for ATP, Cytosolic | ATP + H2O => ADP + H+ + phosphate | cytosol | - | - | -
DNA replication | => DNA replication | cytosol | - | 548485.3.peg.1040 and 548485.3.peg.1132 and 548485.3.peg.1139 and 548485.3.peg.1144 and 548485.3.peg.1145 and 548485.3.peg.1154 and 548485.3.peg.1168 and 548485.3.peg.1171 and 548485.3.peg.1172 and 548485.3.peg.1443 and 548485.3.peg.1515 and 548485.3.peg.1530 and 548485.3.peg.1683 and 548485.3.peg.1689 and 548485.3.peg.335 and 548485.3.peg.337 and 548485.3.peg.338 and 548485.3.peg.341 and 548485.3.peg.342 and 548485.3.peg.820 and 548485.3.peg.821 | -
Protein biosynthesis | => Protein biosynthesis | cytosol | - | 548485.3.peg.1 and 548485.3.peg.1041 and 548485.3.peg.1042 and 548485.3.peg.1074 and 548485.3.peg.1081 and 548485.3.peg.1115 and 548485.3.peg.1118 and 548485.3.peg.1130 and 548485.3.peg.1131 and 548485.3.peg.1390 and 548485.3.peg.1397 and 548485.3.peg.1417 and 548485.3.peg.1445 and 548485.3.peg.1446 and 548485.3.peg.1457 and 548485.3.peg.1468 and 548485.3.peg.1469 and 548485.3.peg.1476 and 548485.3.peg.1485 and 548485.3.peg.1496 and 548485.3.peg.1498 and 548485.3.peg.1516 and 548485.3.peg.1523 and 548485.3.peg.1534 and 548485.3.peg.1539 and 548485.3.peg.1572 and 548485.3.peg.1597 and 548485.3.peg.1701 and 548485.3.peg.1702 and 548485.3.peg.1706 and 548485.3.peg.1710 and 548485.3.peg.1713 and 548485.3.peg.1839 and 548485.3.peg.1844 and 548485.3.peg.247 and 548485.3.peg.332 and 548485.3.peg.334 and 548485.3.peg.336 and 548485.3.peg.343 and 548485.3.peg.399 and 548485.3.peg.425 and 548485.3.peg.442 and 548485.3.peg.459 and 548485.3.peg.498 and 548485.3.peg.502 and 548485.3.peg.531 and 548485.3.peg.777 and 548485.3.peg.778 and 548485.3.peg.781 and 548485.3.peg.782 and 548485.3.peg.783 and 548485.3.peg.784 and 548485.3.peg.785 and 548485.3.peg.786 and 548485.3.peg.787 and 548485.3.peg.788 and 548485.3.peg.789 and 548485.3.peg.790 and 548485.3.peg.791 and 548485.3.peg.792 and 548485.3.peg.793 and 548485.3.peg.794 and 548485.3.peg.795 and 548485.3.peg.796 and 548485.3.peg.797 and 548485.3.peg.798 and 548485.3.peg.799 and 548485.3.peg.800 and 548485.3.peg.801 and 548485.3.peg.805 and 548485.3.peg.806 and 548485.3.peg.807 and 548485.3.peg.809 and 548485.3.peg.814 and 548485.3.peg.815 and 548485.3.peg.823 and 548485.3.peg.824 and 548485.3.peg.825 and 548485.3.peg.922 and 548485.3.peg.992 | -
RNA transcription | => RNA transcription | cytosol | - | 548485.3.peg.1084 and 548485.3.peg.1133 and 548485.3.peg.1156 and 548485.3.peg.1529 and 548485.3.peg.1537 and 548485.3.peg.322 and 548485.3.peg.323 and 548485.3.peg.344 and 548485.3.peg.773 and 548485.3.peg.774 and 548485.3.peg.808 and 548485.3.peg.974 | -
Boundary reactions, cytosol, leaves the system: cardiolipin (tetratetradecanoyl, n-C14:0); cardiolipin (tetrahexadecanoyl, n-C16:0); cardiolipin (tetraoctadecanoyl, n-C18:0); cardiolipin (14-methyl-pentadecanoyl, iso-C16).
Boundary reactions, cytosol, both ways: 4,5-dihydroxy-2,3-pentanedione; Produced biomass; 5,6-Dimethylbenzimidazole.
Boundary reactions, extracellular space, both ways: 1,2-Diacyl-sn-glycerol (dioctadecanoyl, n-C18:0); Propane-1,3-diol; meso-2,6-Diaminoheptanedioate; 2-Oxobutanoate; 4-hydroxybenzoate; chenodeoxycholate; acetate; acetaldehyde; Adenine; Adenosylcobalamin; 2-Oxoglutarate; D-alanine; L-alanine; L-alanyl-L-threonine; Allantoin; L-arabinose; L-argininium(1+); Arsenobetaine; L-asparagine; Biotin; calcium(2+); Cob(I)alamin; Cadmium; L-cysteinylglycine; Cholate; Chloride; carbon dioxide; Co2+; cytosine; crotonobetaine; Cu2+; L-cysteine; Cytidine; 2-deoxyadenosine; laurate; Dextrin; glycochenodeoxycholate; Deoxyguanosine; Diacetyl; 2-deoxy-D-ribose; ethanol; Fe2+; Fe3+; Folate; D-Galactose; galactitol; gamma-butyrobetaine; glycocholate; D-glucose; D-gluconate; L-glutamine; L-glutamate(1-); Glycine; glycine betaine; Glycerol; Guanine; proton; Hydrogen; Water; Hexadecanoate (n-C16:0); Hg2+; L-histidine; Hypoxanthine; L-isoleucine; indole-3-acetate; Inosine; potassium; (R)-lactate; (S)-lactate; L-leucine; L-lysinium(1+); (S)-malate(2-); Maltose; mannotriose (beta-1,4); Melibiose; D-Methionine; L-methionine; L-methionine-R-sulfoxide; L-Methionine Sulfoxide; magnesium; Mn2+; Menaquinone 8; Sodium; Nicotinate; Ammonium; NMN; Nitrite; Nitrate; O2; octadecanoate (n-C18:0); octadecenoate (n-C18:1); Ornithine; Lead; Protoheme; hydrogenphosphate; (R)-Pantothenate; L-proline; Putrescine; Raffinose; D-ribose; Riboflavin; D-serine; L-serine; Siroheme; sulfate; Spermidine; Stachyose; Succinate; Sucrose; Taurine; taurocholate; taurochenodeoxycholate; Thiamin; L-threonine; Thymidine; L-tryptophan; tetradecanoate (n-C14:0); L-tyrosine; uracil; Urea; Uridine; L-valine; Xanthine; aldehydo-D-xylose; Zinc.

Genes: 548485.3.peg.1040, 548485.3.peg.1132, 548485.3.peg.1139, 548485.3.peg.1144, 548485.3.peg.1145, 548485.3.peg.1154, 548485.3.peg.1168, 548485.3.peg.1171, 548485.3.peg.1172, 548485.3.peg.1443, 548485.3.peg.1515, 548485.3.peg.1530, 548485.3.peg.1683, 548485.3.peg.1689, 548485.3.peg.335, 548485.3.peg.337, 548485.3.peg.338, 548485.3.peg.341, 548485.3.peg.342, 548485.3.peg.820, 548485.3.peg.821, 548485.3.peg.1, 548485.3.peg.1041, 548485.3.peg.1042, 548485.3.peg.1074, 548485.3.peg.1081, 548485.3.peg.1115, 548485.3.peg.1118, 548485.3.peg.1130, 548485.3.peg.1131, 548485.3.peg.1390, 548485.3.peg.1397, 548485.3.peg.1417, 548485.3.peg.1445, 548485.3.peg.1446, 548485.3.peg.1457, 548485.3.peg.1468, 548485.3.peg.1469, 548485.3.peg.1476, 548485.3.peg.1485, 548485.3.peg.1496, 548485.3.peg.1498, 548485.3.peg.1516, 548485.3.peg.1523, 548485.3.peg.1534, 548485.3.peg.1539, 548485.3.peg.1572, 548485.3.peg.1597, 548485.3.peg.1701, 548485.3.peg.1702, 548485.3.peg.1706, 548485.3.peg.1710, 548485.3.peg.1713, 548485.3.peg.1839, 548485.3.peg.1844, 548485.3.peg.247, 548485.3.peg.332, 548485.3.peg.334, 548485.3.peg.336, 548485.3.peg.343, 548485.3.peg.399, 548485.3.peg.425, 548485.3.peg.442, 548485.3.peg.459, 548485.3.peg.498, 548485.3.peg.502, 548485.3.peg.531, 548485.3.peg.777, 548485.3.peg.778, 548485.3.peg.781, 548485.3.peg.782, 548485.3.peg.783, 548485.3.peg.784, 548485.3.peg.785, 548485.3.peg.786, 548485.3.peg.787, 548485.3.peg.788, 548485.3.peg.789, 548485.3.peg.790, 548485.3.peg.791, 548485.3.peg.792, 548485.3.peg.793, 548485.3.peg.794, 548485.3.peg.795, 548485.3.peg.796, 548485.3.peg.797, 548485.3.peg.798, 548485.3.peg.799, 548485.3.peg.800, 548485.3.peg.801, 548485.3.peg.805, 548485.3.peg.806, 548485.3.peg.807, 548485.3.peg.809, 548485.3.peg.814, 548485.3.peg.815, 548485.3.peg.823, 548485.3.peg.824, 548485.3.peg.825, 548485.3.peg.922, 548485.3.peg.992, 548485.3.peg.1084, 548485.3.peg.1133, 548485.3.peg.1156, 548485.3.peg.1529, 548485.3.peg.1537, 548485.3.peg.322, 548485.3.peg.323, 548485.3.peg.344, 548485.3.peg.773, 548485.3.peg.774, 548485.3.peg.808, 548485.3.peg.974